# Polyketide sugar unit biosynthesis - Pseudomonas sp. ATCC 13867
KEGG pathway pdr00523
Organism: Pseudomonas sp. ATCC 13867 (Prokaryotes > Bacteria > other Gammaproteobacteria > Pseudomonas)
Genes are placed on KEGG's reference pathway by orthology. The organism may not use every step.
Class: Metabolism > Metabolism of terpenoids and polyketides

dTDP-L-Rha biosynthesis, Glc-1P => dTDP-L-Rha (module M00793, complete in this genome):
1. D-Glucose 1-phosphate => dTDP-glucose. dTTP + D-Glucose 1-phosphate <=> Diphosphate + dTDP-glucose (R02328, EC 2.7.7.24). Catalysed by glucose-1-phosphate thymidylyltransferase: H681_23295, H681_23785.
2. dTDP-glucose => dTDP-4-oxo-6-deoxy-D-glucose. dTDP-glucose <=> dTDP-4-oxo-6-deoxy-D-glucose + H2O (R06513, EC 4.2.1.46). Catalysed by dTDP-glucose 4,6-dehydratase: H681_23285.
3. dTDP-4-oxo-6-deoxy-D-glucose <=> dTDP-4-dehydro-beta-L-rhamnose (R06514, EC 5.1.3.13). Catalysed by dTDP-4-dehydrorhamnose 3,5-epimerase: H681_23300.
4. dTDP-4-dehydro-beta-L-rhamnose => dTDP-L-rhamnose. dTDP-L-rhamnose + NADP+ <=> dTDP-4-dehydro-beta-L-rhamnose + NADPH + H+ (R02777, EC 1.1.1.133). Catalysed by dTDP-4-dehydrorhamnose reductase: H681_23290, H681_03110.

Modules complete in this genome:
* dTDP-L-Rha biosynthesis, Glc-1P => dTDP-L-Rha (M00793)
